Xylene degradation - Lacticaseibacillus rhamnosus LOCK900
KEGG pathway lro00622
Organism: Lacticaseibacillus rhamnosus LOCK900 (Prokaryotes > Bacteria > Bacilli > Lacticaseibacillus)
The steps and any description are KEGG's general ones. This genome's genes are matched to them by orthology.
Class: Metabolism > Xenobiotics biodegradation and metabolism

Reactions
4-Methylbenzyl alcohol => p-Tolualdehyde. 4-Methylbenzyl alcohol + NAD+ <=> p-Tolualdehyde + NADH + H+ (R05282, EC 1.1.1.90). Catalysed by aryl-alcohol dehydrogenase: LOCK900_2674.
2-Methylbenzyl alcohol => 2-Methylbenzaldehyde. 2-Methylbenzyl alcohol + NAD+ <=> 2-Methylbenzaldehyde + NADH + H+ (R05348, EC 1.1.1.90). Catalysed by aryl-alcohol dehydrogenase: LOCK900_2674.
3-Methylbenzyl alcohol => 3-Methylbenzaldehyde. 3-Methylbenzyl alcohol + NAD+ <=> 3-Methylbenzaldehyde + NADH + H+ (R05347, EC 1.1.1.90). Catalysed by aryl-alcohol dehydrogenase: LOCK900_2674.
4-Methylcatechol => 2-Hydroxy-5-methyl-cis,cis-muconic semialdehyde. 4-Methylcatechol + Oxygen <=> 2-Hydroxy-5-methyl-cis,cis-muconic semialdehyde (R05295, EC 1.13.11.2). Catalysed by catechol 2,3-dioxygenase: LOCK900_1130.
2-Hydroxy-5-methyl-cis,cis-muconate <=> 2-Oxo-5-methyl-cis-muconate (R05389, EC 5.3.2.6). Catalysed by 4-oxalocrotonate tautomerase: LOCK900_1480.
2,3-Dihydroxytoluene => 2-Hydroxy-6-keto-2,4-heptadienoate. 2,3-Dihydroxytoluene + Oxygen <=> 2-Hydroxy-6-keto-2,4-heptadienoate (R04089, EC 1.13.11.2). Catalysed by catechol 2,3-dioxygenase: LOCK900_1130.
